KBase model GCF_000055945.1: Streptomycin biosynthesis
Organism: Lawsonia intracellularis PHE/MN1-00
5 reactions and 5 genes.
The model file names no subsystems; reactions are grouped by the subsystem or pathway that their identifiers have in BiGG, VMH, KEGG or MetaCyc, so a group may be only a fragment of its pathway.

1. dTTP:alpha-D-glucose-1-phosphate thymidylyltransferase, EC 2.7.7.24
   Glucose-1-phosphate + TTP <-> PPi + dTDPglucose  (cytosol)
   Genes: LI_RS03175

2. dTDPglucose 4,6-hydro-lyase, EC 4.2.1.46
   dTDPglucose -> H2O + dTDP-4-oxo-6-deoxy-D-glucose  (cytosol)
   Genes: LI_RS05835

3. dTDP-4-dehydro-6-deoxy-D-glucose 3,5-epimerase, EC 5.1.3.13
   dTDP-4-oxo-6-deoxy-D-glucose <-> dTDP-4-oxo-L-rhamnose  (cytosol)
   Genes: LI_RS06805

4. dTDP-6-deoxy-L-mannose:NADP+ 4-oxidoreductase, EC 1.1.1.133
   NADP + dTDP-rhamnose <-> NADPH + H+ + dTDP-4-oxo-L-rhamnose  (cytosol)
   Genes: LI_RS05830

5. ATP:D-glucose 6-phosphotransferase, EC 2.7.1.1, 2.7.1.2
   ATP + D-Glucose <-> ADP + H+ + D-glucose-6-phosphate  (cytosol)
   Genes: LI_RS05895

Genes: LI_RS06805, LI_RS05835, LI_RS03175, LI_RS05895, LI_RS05830